78346.15 (emmamglass/ProbioticsAndWomensHealth): Arginine and proline metabolism
Organism: Bifidobacterium ruminantium
18 reactions and 22 genes.
The model file names no subsystems; reactions are grouped by the subsystem or pathway that their identifiers have in BiGG, VMH, KEGG or MetaCyc, so a group may be only a fragment of its pathway.
Identifiers like vei:Veis_0353 are KEGG genes, often of other species, which seem to stand in for this genome's matching genes.

1. 4-Guanidinobutanamide amidohydrolase (rxn38142_c), EC 3.5.1.4
   4-Guanidinobutanamide + H2O => 4-Guanidinobutanoate + NH3  (cytosol)
   Genes: vei:Veis_0353 or blk:BLNIAS_00608 or gim:F1728_29895 or lagg:B0E33_10030

2. HPROa (rxn30397_c), EC 1.5.1.2
   NAD + trans-4-Hydroxy-L-proline <=> NADH + 3-Hydroxy-L-1-pyrroline-5-carboxylate + 2 H+  (cytosol)
   Genes: bad:BAD_0608

3. L-hydroxyproline dehydrogenase (NADP) (rxn30398_c), EC 1.5.1.2
   NADP + trans-4-Hydroxy-L-proline <=> NADPH + 2 H+ + 3-Hydroxy-L-1-pyrroline-5-carboxylate  (cytosol)
   Genes: bad:BAD_0608

4. L-erythro-4-Hydroxyglutamate:2-oxoglutarate aminotransferase (rxn32253_c), EC 2.6.1.1, 2.6.1.23
   (2S,4R)-2-amino-4-hydroxypentanedioate + 2-Oxoglutarate <=> (2R)-2-hydroxy-4-oxopentanedioate + L-Glutamate  (cytosol)
   Genes: dfc:DFI_08260 or bado:BBMN23_0220 or bado:BBMN23_0273

5. Amino-Acid N-Acetyltransferase (rxn33610_c), EC 2.3.1.1
   Acetyl-CoA + L-Glutamate => N-Acetyl-L-glutamate + CoA + H+  (cytosol)
   Genes: dsy:DSY1415 or bado:BBMN23_1063

6. ACETYLGLUTKIN-RXN (rxn30332_c), EC 2.7.2.8
   ATP + N-Acetyl-L-glutamate <=> n-acetylglutamyl-phosphate + ADP  (cytosol)
   Genes: bad:BAD_0923

7. N-Acetyl-G-Glutamyl-Phosphate Reductase, Irreversible, Mitochondrial (rxn30339_c), EC 1.2.1.38
   NADPH + H+ + n-acetylglutamyl-phosphate <=> 2-Acetamido-5-oxopentanoate + NADP + Phosphate  (cytosol)
   Genes: bad:BAD_0925

8. 2-N-acetyl-L-ornithine:2-oxoglutarate 5-aminotransferase (rxn30089_c), EC 2.6.1.11
   N-Acetylornithine + 2-Oxoglutarate <=> L-Glutamate + 2-Acetamido-5-oxopentanoate  (cytosol)
   Genes: rha:RHA1_ro10420 or badl:BADO_0987

9. ATP-L-glutamate 5-phosphotransferase (rxn38123_c), EC 2.7.2.11
   ATP + L-Glutamate <=> L-Glutamyl 5-phosphate + ADP  (cytosol)
   Genes: bad:BAD_0243

10. Glutamate-5-Semialdehyde Dehydrogenase, Glyoxysome (rxn34567_c), EC 1.2.1.41
   NADPH + H+ + L-Glutamyl 5-phosphate => L-Glutamate5-semialdehyde + NADP + Phosphate  (cytosol)
   Genes: bado:BBMN23_1027

11. 2-N-acetyl-L-ornithine:L-glutamate N-acetyltransferase (rxn38121_c), EC 2.3.1.35
   L-Glutamate + N-Acetylornithine <=> Ornithine + N-Acetyl-L-glutamate  (cytosol)
   Genes: bado:BBMN23_1063

12. Ornithine Decarboxylase (rxn31977_c), EC 4.1.1.17
   Ornithine + H+ => Putrescine + CO2  (cytosol)
   Genes: nsh:GXM_10276

13. Acetyl-Coa:Putrescine N-Acetyltransferase (rxn00855_c), EC 2.3.1.57
   Acetyl-CoA + Putrescine => N-Acetylputrescine + CoA + H+  (cytosol)
   Genes: lcn:C270_02020 or hsn:DV733_16235

14. Carbamoyl-phosphate:L-ornithine carbamoyltransferase (rxn28051_c), EC 2.1.3.3
   Ornithine + Carbamoylphosphate => Citrulline + Phosphate + H+  (cytosol)
   Genes: bang:BBAG_1098

15. L-Ornithine Ammonia-Lyase (Cyclizing; L-Proline-Forming) (rxn00471_c), EC 4.3.1.12
   Ornithine => L-Proline + NH3  (cytosol)
   Genes: car:cauri_1343

16. 1-pyrroline-5-carboxylate reductase (rxn38909_c), EC 1.5.1.2
   L-Proline + NADP <=> 1-Pyrroline-5-carboxylate + NADPH + 2 H+  (cytosol)
   Genes: bad:BAD_0608

17. 1-pyrroline-5-carboxylate reductase (rxn38910_c), EC 1.5.1.2
   NAD + L-Proline <=> NADH + 2 H+ + 1-Pyrroline-5-carboxylate  (cytosol)
   Genes: bad:BAD_0608

18. Proline Racemase (rxn00933_c), EC 5.1.1.4
   L-Proline => D-Proline  (cytosol)
   Genes: hdi:HDIA_0807

Genes: vei:Veis_0353, blk:BLNIAS_00608, gim:F1728_29895, lagg:B0E33_10030, bad:BAD_0608, dsy:DSY1415, bado:BBMN23_1063, hdi:HDIA_0807, dfc:DFI_08260, bado:BBMN23_0220, bado:BBMN23_0273, bad:BAD_0243, bad:BAD_0923, bado:BBMN23_1027, bad:BAD_0925, nsh:GXM_10276, rha:RHA1_ro10420, badl:BADO_0987, bang:BBAG_1098, lcn:C270_02020, hsn:DV733_16235, car:cauri_1343